Biosynthesis of cofactors - Halorubrum sp. BOL3-1
KEGG pathway halb01240
Organism: Halorubrum sp. BOL3-1 (Prokaryotes > Archaea > Methanobacteriota > Halorubrum)
Projected from a reference pathway through KEGG orthologs, so not all of it need apply to this organism.
Class: Pathway map

[De novo pyrimidine biosynthesis, glutamine (+ PRPP) => UMP (module M00051, complete in this genome)]
(1) L-Glutamine => Carbamoyl phosphate. 2 ATP + L-Glutamine + HCO3- + H2O <=> 2 ADP + Orthophosphate + L-Glutamate + Carbamoyl phosphate (R00575, EC 6.3.5.5). Catalysed by carbamoyl-phosphate synthase large subunit: EKH57_02365; carbamoyl-phosphate synthase small subunit: EKH57_13390.
(2) Carbamoyl phosphate => N-Carbamoyl-L-aspartate. Carbamoyl phosphate + L-Aspartate <=> Orthophosphate + N-Carbamoyl-L-aspartate (R01397, EC 2.1.3.2). Catalysed by aspartate carbamoyltransferase catalytic subunit: pyrB (EKH57_03120); aspartate carbamoyltransferase regulatory subunit: EKH57_03125.
(3) N-Carbamoyl-L-aspartate => (S)-Dihydroorotate. (S)-Dihydroorotate + H2O <=> N-Carbamoyl-L-aspartate (R01993, EC 3.5.2.3). Catalysed by dihydroorotase: EKH57_14730.
(4) (S)-Dihydroorotate => Orotate. (S)-Dihydroorotate + Quinone <=> Orotate + Hydroquinone (R01868, EC 1.3.5.2). Catalysed by dihydroorotate dehydrogenase: EKH57_11420.
(5) Orotate + 5-Phospho-alpha-D-ribose 1-diphosphate => Orotidine 5'-phosphate. Orotidine 5'-phosphate + Diphosphate <=> Orotate + 5-Phospho-alpha-D-ribose 1-diphosphate (R01870, EC 2.4.2.10). Catalysed by orotate phosphoribosyltransferase: EKH57_09690.
(6) Orotidine 5'-phosphate => UMP. Orotidine 5'-phosphate <=> UMP + CO2 (R00965, EC 4.1.1.23). Catalysed by orotidine-5'-phosphate decarboxylase: pyrF (EKH57_01400).

[F420 biosynthesis, archaea (module M00378, complete in this genome)]
(1) 5-Amino-6-(1-D-ribitylamino)uracil => 5-Amino-5-(4-hydroxybenzyl)-6-(D-ribitylimino)-5,6-dihydrouracil. 5-Amino-6-(1-D-ribitylamino)uracil + L-Tyrosine + S-Adenosyl-L-methionine <=> 5-Amino-5-(4-hydroxybenzyl)-6-(D-ribitylimino)-5,6-dihydrouracil + Iminoglycine + L-Methionine + 5'-Deoxyadenosine (R12161, EC 2.5.1.147). Catalysed by 5-amino-6-(D-ribitylamino)uracil---L-tyrosine 4-hydroxyphenyl transferase: cofH (EKH57_14575).
(2) 5-Amino-5-(4-hydroxybenzyl)-6-(D-ribitylimino)-5,6-dihydrouracil => 7,8-Didemethyl-8-hydroxy-5-deazariboflavin. 5-Amino-5-(4-hydroxybenzyl)-6-(D-ribitylimino)-5,6-dihydrouracil + S-Adenosyl-L-methionine <=> 7,8-Didemethyl-8-hydroxy-5-deazariboflavin + Ammonia + L-Methionine + 5'-Deoxyadenosine (R12162, EC 4.3.1.32). Catalysed by 7,8-didemethyl-8-hydroxy-5-deazariboflavin synthase: cofG (EKH57_01600).
(3) New starting compound: (2S)-2-Phospholactate => (2S)-Lactyl-2-diphospho-5'-guanosine. (2S)-2-Phospholactate + GTP <=> (2S)-Lactyl-2-diphospho-5'-guanosine + Diphosphate (R09397, EC 2.7.7.68). Catalysed by 2-phospho-L-lactate/phosphoenolpyruvate guanylyltransferase: cofC (EKH57_01595).
(4) (2S)-Lactyl-2-diphospho-5'-guanosine + 7,8-Didemethyl-8-hydroxy-5-deazariboflavin => Coenzyme F420-0. 7,8-Didemethyl-8-hydroxy-5-deazariboflavin + (2S)-Lactyl-2-diphospho-5'-guanosine <=> Coenzyme F420-0 + GMP (R09398, EC 2.7.8.28). Catalysed by LPPG:FO 2-phospho-L-lactate transferase: EKH57_13340.
(5) Coenzyme F420-0 => Coenzyme F420-1. Coenzyme F420-0 + GTP + L-Glutamate <=> Coenzyme F420-1 + GDP + Orthophosphate (R09399, EC 6.3.2.31). Catalysed by coenzyme F420-0:L-glutamate ligase / coenzyme F420-1:gamma-L-glutamate ligase: EKH57_01805.
(6) Coenzyme F420-1 => Coenzyme F420. Coenzyme F420-1 + GTP + L-Glutamate <=> Coenzyme F420 + GDP + Orthophosphate (R09400, EC 6.3.2.34). Catalysed by coenzyme F420-0:L-glutamate ligase / coenzyme F420-1:gamma-L-glutamate ligase: EKH57_01805.

[Pyrimidine ribonucleotide biosynthesis, UMP => UDP/UTP,CDP/CTP (module M00052, complete in this genome)]
(1) UMP <=> UDP. ATP + UMP <=> ADP + UDP (R00158, EC 2.7.4.22). Catalysed by uridylate kinase: EKH57_13230.
(2) UDP <=> UTP. ATP + UDP <=> ADP + UTP (R00156, EC 2.7.4.6). Catalysed by nucleoside-diphosphate kinase: EKH57_17130.
(3) UTP => CTP. ATP + UTP + Ammonia <=> ADP + Orthophosphate + CTP (R00571, EC 6.3.4.2). Catalysed by CTP synthase: EKH57_12220. Alternatively: ATP + UTP + L-Glutamine + H2O <=> ADP + Orthophosphate + CTP + L-Glutamate (R00573, EC 6.3.4.2). Catalysed by CTP synthase: EKH57_12220.
(4) CTP <=> CDP. ATP + CDP <=> ADP + CTP (R00570, EC 2.7.4.6). Catalysed by nucleoside-diphosphate kinase: EKH57_17130.

[Molybdenum cofactor biosynthesis, GTP => molybdenum cofactor (module M00880, complete in this genome)]
(1) GTP => (8S)-3',8-Cyclo-7,8-dihydroguanosine 5'-triphosphate. GTP + S-Adenosyl-L-methionine + Reduced acceptor <=> (8S)-3',8-Cyclo-7,8-dihydroguanosine 5'-triphosphate + 5'-Deoxyadenosine + L-Methionine + Acceptor (R09394, EC 4.1.99.22). Catalysed by GTP 3',8-cyclase: moaA (EKH57_01660).
(2) (8S)-3',8-Cyclo-7,8-dihydroguanosine 5'-triphosphate => Precursor Z. (8S)-3',8-Cyclo-7,8-dihydroguanosine 5'-triphosphate + H2O <=> Precursor Z + Diphosphate (R11372, EC 4.6.1.17). Catalysed by cyclic pyranopterin monophosphate synthase: moaC (EKH57_03975).
(3) Precursor Z => Molybdopterin. Precursor Z + 2 Thiocarboxy-[sulfur-carrier protein] <=> Molybdopterin + 2 Sulfur-carrier protein (R09395, EC 2.8.1.12). Catalysed by molybdopterin synthase catalytic subunit: EKH57_13225.
(4) Molybdopterin => Adenylated molybdopterin. ATP + Molybdopterin <=> Diphosphate + Adenylated molybdopterin (R09726, EC 2.7.7.75). Catalysed by molybdopterin adenylyltransferase: EKH57_04200, EKH57_06115.
(5) Adenylated molybdopterin => Molybdoenzyme molybdenum cofactor. Adenylated molybdopterin + Molybdate <=> Molybdoenzyme molybdenum cofactor + AMP + H2O (R09735, EC 2.10.1.1). Catalysed by molybdopterin molybdotransferase: EKH57_05985, EKH57_05990.

[Adenine ribonucleotide biosynthesis, IMP => ADP,ATP (module M00049, complete in this genome)]
(1) IMP => N6-(1,2-Dicarboxyethyl)-AMP. GTP + IMP + L-Aspartate <=> GDP + Orthophosphate + N6-(1,2-Dicarboxyethyl)-AMP (R01135, EC 6.3.4.4). Catalysed by adenylosuccinate synthase: EKH57_04365.
(2) N6-(1,2-Dicarboxyethyl)-AMP => AMP. N6-(1,2-Dicarboxyethyl)-AMP <=> Fumarate + AMP (R01083, EC 4.3.2.2). Catalysed by adenylosuccinate lyase: EKH57_07335.
(3) AMP => ADP. ATP + AMP <=> 2 ADP (R00127, EC 2.7.4.3). Catalysed by adenylate kinase: EKH57_02305, EKH57_13995; adenylate kinase: EKH57_04435.
(4) ADP => ATP. ATP + NDP <=> ADP + Nucleoside triphosphate (R00331, EC 2.7.4.6). Catalysed by nucleoside-diphosphate kinase: EKH57_17130.

[C1-unit interconversion, prokaryotes (module M00140, complete in this genome)]
(1) Tetrahydrofolate => 5,10-Methylenetetrahydrofolate. 5,10-Methylenetetrahydrofolate + Glycine + H2O <=> Tetrahydrofolate + L-Serine (R00945, EC 2.1.2.1). Catalysed by glycine hydroxymethyltransferase: EKH57_13945.
(2) 5,10-Methylenetetrahydrofolate <=> 5,10-Methenyltetrahydrofolate. 5,10-Methylenetetrahydrofolate + NADP+ <=> 5,10-Methenyltetrahydrofolate + NADPH (R01220, EC 1.5.1.5). Catalysed by methylenetetrahydrofolate dehydrogenase (NADP+) / methenyltetrahydrofolate cyclohydrolase: EKH57_14280, EKH57_15410.
(3) 5,10-Methenyltetrahydrofolate <=> 10-Formyltetrahydrofolate. 5,10-Methenyltetrahydrofolate + H2O <=> 10-Formyltetrahydrofolate + H+ (R01655, EC 3.5.4.9). Catalysed by methylenetetrahydrofolate dehydrogenase (NADP+) / methenyltetrahydrofolate cyclohydrolase: EKH57_14280, EKH57_15410.
(4) 10-Formyltetrahydrofolate => Tetrahydrofolate. Tetrahydrofolate + Formate + ATP <=> ADP + Orthophosphate + 10-Formyltetrahydrofolate (R00943, EC 6.3.4.3). Catalysed by formate--tetrahydrofolate ligase: EKH57_15450.

[Heme biosynthesis, archaea, siroheme => heme (module M00847, complete in this genome)]
(1) Siroheme => 12,18-Didecarboxysiroheme. Siroheme <=> 12,18-Didecarboxysiroheme + 2 CO2 (R12000, EC 4.1.1.111). Catalysed by siroheme decarboxylase: EKH57_05950, EKH57_10735.
(2) 12,18-Didecarboxysiroheme <=> Fe-coproporphyrin III (R12001). Catalysed by Fe-coproporphyrin III synthase: EKH57_14765.
(3) Fe-coproporphyrin III => Heme. Fe-coproporphyrin III + 2 Hydrogen peroxide <=> Heme + 2 CO2 + 4 H2O (R11522, EC 1.3.98.5). Catalysed by hydrogen peroxide-dependent heme synthase: EKH57_14015.

[Siroheme biosynthesis, glutamyl-tRNA => siroheme (module M00846, partly present)]
(1) L-Glutamyl-tRNA(Glu) => (S)-4-Amino-5-oxopentanoate. L-Glutamyl-tRNA(Glu) + NADPH + H+ <=> (S)-4-Amino-5-oxopentanoate + tRNA(Glu) + NADP+ (R04109, EC 1.2.1.70). Catalysed by glutamyl-tRNA reductase: EKH57_05940.
(2) (S)-4-Amino-5-oxopentanoate => 5-Aminolevulinate. 5-Aminolevulinate <=> (S)-4-Amino-5-oxopentanoate (R02272, EC 5.4.3.8). Catalysed by glutamate-1-semialdehyde 2,1-aminomutase: EKH57_10805.
(3) 5-Aminolevulinate => Porphobilinogen. 2 5-Aminolevulinate <=> Porphobilinogen + 2 H2O (R00036, EC 4.2.1.24). Catalysed by porphobilinogen synthase: hemB (EKH57_11400).
(4) Porphobilinogen => Hydroxymethylbilane. 4 Porphobilinogen + H2O <=> Hydroxymethylbilane + 4 Ammonia (R00084, EC 2.5.1.61). Catalysed by hydroxymethylbilane synthase: hemC (EKH57_15205).
(5) Hydroxymethylbilane => Uroporphyrinogen III. Hydroxymethylbilane <=> Uroporphyrinogen III + H2O (R03165, EC 4.2.1.75). Catalysed by uroporphyrinogen-III synthase: EKH57_15215.
(6) Uroporphyrinogen III => Precorrin 2. 2 S-Adenosyl-L-methionine + Uroporphyrinogen III <=> 2 S-Adenosyl-L-homocysteine + Precorrin 2 (R03194, EC 2.1.1.107). Catalysed by uroporphyrin-III C-methyltransferase: cobA (EKH57_15210).
(7) Precorrin 2 => Sirohydrochlorin. Precorrin 2 + NAD+ <=> Sirohydrochlorin + NADH + H+ (R03947, EC 1.3.1.76). Catalysed by precorrin-2 dehydrogenase: EKH57_05945.
(8) Sirohydrochlorin => Siroheme. Reaction R02864. No gene is listed for this step.

[Menaquinone biosynthesis, chorismate (+ polyprenyl-PP) => menaquinol (module M00116, partly present)]
(1) Chorismate <=> Isochorismate (R01717, EC 5.4.4.2). Catalysed by menaquinone-specific isochorismate synthase: EKH57_02480.
(2) Isochorismate => 2-Succinyl-5-enolpyruvyl-6-hydroxy-3-cyclohexene-1-carboxylate. Isochorismate + 2-Oxoglutarate <=> 2-Succinyl-5-enolpyruvyl-6-hydroxy-3-cyclohexene-1-carboxylate + CO2 (R08165, EC 2.2.1.9). Catalysed by 2-succinyl-5-enolpyruvyl-6-hydroxy-3-cyclohexene-1-carboxylate synthase: menD (EKH57_04745).
(3) 2-Succinyl-5-enolpyruvyl-6-hydroxy-3-cyclohexene-1-carboxylate => (1R,6R)-6-Hydroxy-2-succinylcyclohexa-2,4-diene-1-carboxylate. Reaction R08166. No gene is listed for this step.
(4) (1R,6R)-6-Hydroxy-2-succinylcyclohexa-2,4-diene-1-carboxylate => 2-Succinylbenzoate. 2-Succinylbenzoate + H2O <=> (1R,6R)-6-Hydroxy-2-succinylcyclohexa-2,4-diene-1-carboxylate (R04031, EC 4.2.1.113). Catalysed by o-succinylbenzoate synthase: EKH57_06435.
(5) 2-Succinylbenzoate => 2-Succinylbenzoyl-CoA. ATP + 2-Succinylbenzoate + CoA <=> AMP + Diphosphate + 2-Succinylbenzoyl-CoA (R04030, EC 6.2.1.26). Catalysed by o-succinylbenzoate---CoA ligase: EKH57_02525.
(6) 2-Succinylbenzoyl-CoA => 1,4-Dihydroxy-2-naphthoyl-CoA. 2-Succinylbenzoyl-CoA <=> 1,4-Dihydroxy-2-naphthoyl-CoA + H2O (R07263, EC 4.1.3.36). Catalysed by naphthoate synthase: EKH57_14855.
(7) 1,4-Dihydroxy-2-naphthoyl-CoA => 1,4-Dihydroxy-2-naphthoate. Reaction R07262. No gene is listed for this step.
(8) 1,4-Dihydroxy-2-naphthoate + all-trans-Polyprenyl diphosphate => Demethylmenaquinol. all-trans-Polyprenyl diphosphate + 1,4-Dihydroxy-2-naphthoate <=> Demethylmenaquinol + Diphosphate + CO2 (R10757, EC 2.5.1.74). Catalysed by 1,4-dihydroxy-2-naphthoate polyprenyltransferase: EKH57_01460, EKH57_06430.
(9) Demethylmenaquinol => Menaquinol. Reaction R09736. No gene is listed for this step.

[Coenzyme A biosynthesis, archaea, 2-oxoisovalerate => 4-phosphopantoate => CoA (module M00914, partly present)]
(1) 3-Methyl-2-oxobutanoic acid => 2-Dehydropantoate. 5,10-Methylenetetrahydrofolate + 3-Methyl-2-oxobutanoic acid + H2O <=> Tetrahydrofolate + 2-Dehydropantoate (R01226, EC 2.1.2.11). Catalysed by 3-methyl-2-oxobutanoate hydroxymethyltransferase: panB (EKH57_12790).
(2) 2-Dehydropantoate => (R)-Pantoate. (R)-Pantoate + NADP+ <=> 2-Dehydropantoate + NADPH + H+ (R02472, EC 1.1.1.169). Catalysed by 2-dehydropantoate 2-reductase: EKH57_09725.
(3) (R)-Pantoate => (R)-4-Phosphopantoate. Reaction R09378. No gene is listed for this step.
(4) (R)-4-Phosphopantoate => D-4'-Phosphopantothenate. ATP + (R)-4-Phosphopantoate + beta-Alanine <=> AMP + Diphosphate + D-4'-Phosphopantothenate (R09379, EC 6.3.2.36). Catalysed by 4-phosphopantoate---beta-alanine ligase: EKH57_06890.
(5) D-4'-Phosphopantothenate => (R)-4'-Phosphopantothenoyl-L-cysteine. CTP + D-4'-Phosphopantothenate + L-Cysteine <=> CMP + Diphosphate + (R)-4'-Phosphopantothenoyl-L-cysteine (R04231, EC 6.3.2.5). Catalysed by phosphopantothenoylcysteine decarboxylase / phosphopantothenate---cysteine ligase: coaBC (EKH57_06870).
(6) (R)-4'-Phosphopantothenoyl-L-cysteine => Pantetheine 4'-phosphate. (R)-4'-Phosphopantothenoyl-L-cysteine <=> Pantetheine 4'-phosphate + CO2 (R03269, EC 4.1.1.36). Catalysed by phosphopantothenoylcysteine decarboxylase / phosphopantothenate---cysteine ligase: coaBC.
(7) Pantetheine 4'-phosphate => Dephospho-CoA. ATP + Pantetheine 4'-phosphate <=> Diphosphate + Dephospho-CoA (R03035, EC 2.7.7.3). Catalysed by pantetheine-phosphate adenylyltransferase: EKH57_06170.
(8) Dephospho-CoA => CoA. GTP + Dephospho-CoA <=> GDP + CoA (R12608, EC 2.7.1.237). Catalysed by GTP-dependent dephospho-CoA kinase: EKH57_13270.

[Cobalamin biosynthesis, cobyrinate a,c-diamide => cobalamin (module M00122, partly present)]
(1) Cob(II)yrinate a,c diamide => Adenosyl cobyrinate a,c diamide. 2 ATP + 2 Cob(II)yrinate a,c diamide + [Reduced NADPH---hemoprotein reductase] <=> 2 Triphosphate + 2 Adenosyl cobyrinate a,c diamide + [Oxidized NADPH---hemoprotein reductase] (R12184, EC 2.5.1.17). Catalysed by cob(I)alamin adenosyltransferase: EKH57_17310; cob(I)alamin adenosyltransferase: EKH57_09580.
(2) Adenosyl cobyrinate a,c diamide => Adenosyl cobyrinate hexaamide. Adenosyl cobyrinate a,c diamide + 4 L-Glutamine + 4 ATP + 4 H2O <=> Adenosyl cobyrinate hexaamide + 4 L-Glutamate + 4 Orthophosphate + 4 ADP (R05225, EC 6.3.5.10). Catalysed by adenosylcobyric acid synthase: EKH57_09585.
(3) Adenosyl cobyrinate hexaamide => Adenosyl cobinamide. ATP + Adenosyl cobyrinate hexaamide + (R)-1-Aminopropan-2-ol <=> ADP + Orthophosphate + Adenosyl cobinamide (R07302, EC 6.3.1.10). Catalysed by adenosylcobinamide-phosphate synthase: EKH57_09555.
(4) Adenosyl cobinamide => Adenosyl cobinamide phosphate. Reaction R05221 or R06558. No gene is listed for this step.
* Alternative to steps 3-4: Adenosyl cobyrinate hexaamide => Adenosyl cobinamide phosphate. Adenosyl cobyrinate hexaamide + D-1-Aminopropan-2-ol O-phosphate + ATP <=> Adenosyl cobinamide phosphate + ADP + Orthophosphate (R06529, EC 6.3.1.10). Catalysed by adenosylcobinamide-phosphate synthase: EKH57_09555.
(5) Adenosyl cobinamide phosphate => Adenosine-GDP-cobinamide. Reaction R05222. No gene is listed for this step.
(6) New starting compound: Dimethylbenzimidazole => N1-(5-Phospho-alpha-D-ribosyl)-5,6-dimethylbenzimidazole. Reaction R04148. No gene is listed for this step.
(7) N1-(5-Phospho-alpha-D-ribosyl)-5,6-dimethylbenzimidazole => alpha-Ribazole. Reaction R04594. No gene is listed for this step.
(8) Adenosine-GDP-cobinamide + alpha-Ribazole => Cobamide coenzyme. Cobamide coenzyme + GMP <=> Adenosine-GDP-cobinamide + alpha-Ribazole (R05223, EC 2.7.8.26). Catalysed by adenosylcobinamide-GDP ribazoletransferase: cobS (EKH57_09560).

[Riboflavin biosynthesis, fungi, GTP => riboflavin/FMN/FAD (module M00911, partly present)]
(1) GTP => 2,5-Diamino-6-(5-phospho-D-ribosylamino)pyrimidin-4(3H)-one. Reaction R00425. No gene is listed for this step.
(2) 2,5-Diamino-6-(5-phospho-D-ribosylamino)pyrimidin-4(3H)-one => 2,5-Diamino-6-(5-phospho-D-ribitylamino)pyrimidin-4(3H)-one. 2,5-Diamino-6-(5-phospho-D-ribosylamino)pyrimidin-4(3H)-one + NADH + H+ <=> 2,5-Diamino-6-(5-phospho-D-ribitylamino)pyrimidin-4(3H)-one + NAD+ (R09375, EC 1.1.1.302). Catalysed by 2,5-diamino-6-(ribosylamino)-4(3H)-pyrimidinone 5'-phosphate reductase: EKH57_08610. Alternatively: 2,5-Diamino-6-(5-phospho-D-ribosylamino)pyrimidin-4(3H)-one + NADPH + H+ <=> 2,5-Diamino-6-(5-phospho-D-ribitylamino)pyrimidin-4(3H)-one + NADP+ (R09376, EC 1.1.1.302). Catalysed by 2,5-diamino-6-(ribosylamino)-4(3H)-pyrimidinone 5'-phosphate reductase: EKH57_08610.
(3) 2,5-Diamino-6-(5-phospho-D-ribitylamino)pyrimidin-4(3H)-one => 5-Amino-6-(5'-phospho-D-ribitylamino)uracil. Reaction R09377. No gene is listed for this step.
(4) 5-Amino-6-(5'-phospho-D-ribitylamino)uracil => 5-Amino-6-(1-D-ribitylamino)uracil. Reaction R07280. No gene is listed for this step.
(5) New starting compound: D-Ribulose 5-phosphate => L-3,4-Dihydroxybutan-2-one 4-phosphate. D-Ribulose 5-phosphate <=> L-3,4-Dihydroxybutan-2-one 4-phosphate + Formate (R07281, EC 4.1.99.12). Catalysed by 3,4-dihydroxy 2-butanone 4-phosphate synthase: ribB (EKH57_10345).
(6) 5-Amino-6-(1-D-ribitylamino)uracil + L-3,4-Dihydroxybutan-2-one 4-phosphate => 6,7-Dimethyl-8-(D-ribityl)lumazine. 5-Amino-6-(1-D-ribitylamino)uracil + L-3,4-Dihydroxybutan-2-one 4-phosphate <=> 6,7-Dimethyl-8-(D-ribityl)lumazine + 2 H2O + Orthophosphate (R04457, EC 2.5.1.78). Catalysed by 6,7-dimethyl-8-ribityllumazine synthase: EKH57_06965.
(7) 6,7-Dimethyl-8-(D-ribityl)lumazine => Riboflavin. 2 6,7-Dimethyl-8-(D-ribityl)lumazine <=> Riboflavin + 5-Amino-6-(1-D-ribitylamino)uracil (R00066, EC 2.5.1.9). Catalysed by riboflavin synthase: EKH57_10390.
(8) Riboflavin => FMN. Reaction R00549. No gene is listed for this step.
(9) FMN => FAD. Reaction R00161. No gene is listed for this step.

[NAD biosynthesis, aspartate => quinolinate => NAD (module M00115, partly present)]
(1) L-Aspartate => Iminoaspartate. L-Aspartate + Oxygen <=> Iminoaspartate + Hydrogen peroxide (R00481, EC 1.4.3.16). Catalysed by L-aspartate oxidase: EKH57_14560.
(2) Iminoaspartate => Quinolinate. Quinolinate + 2 H2O + Orthophosphate <=> Iminoaspartate + Glycerone phosphate (R04292, EC 2.5.1.72). Catalysed by quinolinate synthase: nadA (EKH57_14555).
(3) Quinolinate => Nicotinate D-ribonucleotide. Nicotinate D-ribonucleotide + Diphosphate + CO2 <=> Quinolinate + 5-Phospho-alpha-D-ribose 1-diphosphate (R03348, EC 2.4.2.19). Catalysed by nicotinate-nucleotide pyrophosphorylase (carboxylating): nadC (EKH57_14565).
(4) Nicotinate D-ribonucleotide => Deamino-NAD+. Reaction R03005. No gene is listed for this step.
(5) Deamino-NAD+ => NAD+. ATP + Deamino-NAD+ + Ammonia <=> AMP + Diphosphate + NAD+ (R00189, EC 6.3.1.5). Catalysed by NAD+ synthase: nadE (EKH57_02755), EKH57_11945.

[Pantothenate biosynthesis, valine/L-aspartate => pantothenate (module M00119, partly present)]
(1) L-Valine <=> 3-Methyl-2-oxobutanoic acid. L-Valine + 2-Oxoglutarate <=> 3-Methyl-2-oxobutanoic acid + L-Glutamate (R01214, EC 2.6.1.42). Catalysed by branched-chain amino acid aminotransferase: EKH57_08655, EKH57_10350.
(2) 3-Methyl-2-oxobutanoic acid => 2-Dehydropantoate. Reaction R01226 (panB), as in step 1 of module M00914.
(3) 2-Dehydropantoate => (R)-Pantoate. Reaction R02472 (EKH57_09725), as in step 2 of module M00914.
(4) New starting compound: L-Aspartate => beta-Alanine. L-Aspartate <=> beta-Alanine + CO2 (R00489, EC 4.1.1.11). Catalysed by tyrosine decarboxylase / aspartate 1-decarboxylase: mfnA (EKH57_08460).
(5) (R)-Pantoate + beta-Alanine => Pantothenate. Reaction R02473. No gene is listed for this step.

[Thiamine biosynthesis, archaea, AIR (+ NAD+) => TMP/TPP (module M00896, partly present)]
(1) Glycine + NAD+ => ADP-5-ethyl-4-methylthiazole-2-carboxylate. NAD+ + Glycine + Hydrogen sulfide <=> Nicotinamide + ADP-5-ethyl-4-methylthiazole-2-carboxylate + 3 H2O (R12026, EC 2.4.2.59). Catalysed by sulfide-dependent adenosine diphosphate thiazole synthase: EKH57_08560.
(2) ADP-5-ethyl-4-methylthiazole-2-carboxylate => 2-(2-Carboxy-4-methylthiazol-5-yl)ethyl phosphate. Reaction R10711. No gene is listed for this step.
(3) New starting compound: Aminoimidazole ribotide => 4-Amino-2-methyl-5-(phosphooxymethyl)pyrimidine. Reaction R03472. No gene is listed for this step.
(4) 4-Amino-2-methyl-5-(phosphooxymethyl)pyrimidine => 4-Amino-5-hydroxymethyl-2-methylpyrimidine diphosphate. ATP + 4-Amino-2-methyl-5-(phosphooxymethyl)pyrimidine <=> ADP + 4-Amino-5-hydroxymethyl-2-methylpyrimidine diphosphate (R04509, EC 2.7.4.7). Catalysed by hydroxymethylpyrimidine kinase / phosphomethylpyrimidine kinase / thiamine-phosphate diphosphorylase: thiD (EKH57_11765).
(5) 4-Amino-5-hydroxymethyl-2-methylpyrimidine diphosphate + 2-(2-Carboxy-4-methylthiazol-5-yl)ethyl phosphate => Thiamin monophosphate. 4-Amino-5-hydroxymethyl-2-methylpyrimidine diphosphate + 2-(2-Carboxy-4-methylthiazol-5-yl)ethyl phosphate <=> Thiamin monophosphate + Diphosphate + CO2 (R10712, EC 2.5.1.3). Catalysed by thiamine-phosphate pyrophosphorylase: thiE (EKH57_01615); hydroxymethylpyrimidine kinase / phosphomethylpyrimidine kinase / thiamine-phosphate diphosphorylase: thiD.
(6) Thiamin monophosphate => Thiamin diphosphate. ATP + Thiamin monophosphate <=> ADP + Thiamin diphosphate (R00617, EC 2.7.4.16). Catalysed by thiamine-monophosphate kinase: thiL (EKH57_01725).

[Lipoic acid biosynthesis, plants and bacteria, octanoyl-ACP => dihydrolipoyl-E2/H (module M00881, partly present)]
(1) Octanoyl-[acp] => [Lipoyl-carrier protein E2]-N6-octanoyl-L-lysine. Reaction R12427. No gene is listed for this step.
(2) [Lipoyl-carrier protein E2]-N6-octanoyl-L-lysine => Enzyme N6-(dihydrolipoyl)lysine. [Lipoyl-carrier protein E2]-N6-octanoyl-L-lysine + [Fe-S] cluster scaffold protein carrying a [4Fe-4S]2+ cluster + 2 S-Adenosyl-L-methionine + 2 Reduced [2Fe-2S] ferredoxin + 8 H+ <=> Enzyme N6-(dihydrolipoyl)lysine + [Fe-S] cluster scaffold protein + 2 Hydrogen sulfide + 4 Fe2+ + 2 L-Methionine + 2 5'-Deoxyadenosine + 2 Oxidized [2Fe-2S] ferredoxin (R12423, EC 2.8.1.8). Catalysed by lipoyl synthase: lipA (EKH57_15155).
(3) From the substrate of step 1: Octanoyl-[acp] => [Glycine cleavage system H]-N6-octanoyl-L-lysine. Reaction R12428. No gene is listed for this step.
(4) [Glycine cleavage system H]-N6-octanoyl-L-lysine => Dihydrolipoylprotein. [Glycine cleavage system H]-N6-octanoyl-L-lysine + [Fe-S] cluster scaffold protein carrying a [4Fe-4S]2+ cluster + 2 S-Adenosyl-L-methionine + 2 Reduced [2Fe-2S] ferredoxin + 8 H+ <=> Dihydrolipoylprotein + [Fe-S] cluster scaffold protein + 2 Hydrogen sulfide + 4 Fe2+ + 2 L-Methionine + 2 5'-Deoxyadenosine + 2 Oxidized [2Fe-2S] ferredoxin (R12424, EC 2.8.1.8). Catalysed by lipoyl synthase: lipA.

[Further reactions]
* Sirohydrochlorin => Cobalt-sirohydrochlorin. Sirohydrochlorin + Cobalt ion <=> Cobalt-sirohydrochlorin + 2 H+ (R05807, EC 4.99.1.3). Catalysed by sirohydrochlorin cobaltochelatase: EKH57_09460.
* Cobalt-sirohydrochlorin => Cobalt-factor III. Cobalt-sirohydrochlorin + S-Adenosyl-L-methionine <=> Cobalt-factor III + S-Adenosyl-L-homocysteine (R05808, EC 2.1.1.151). Catalysed by precorrin-2/cobalt-factor-2 C20-methyltransferase: EKH57_04205.
* Cobyrinate => Cob(II)yrinate a,c diamide. Cobyrinate + 2 L-Glutamine + 2 ATP + 2 H2O <=> Cob(II)yrinate a,c diamide + 2 L-Glutamate + 2 ADP + 2 Orthophosphate (R05815, EC 6.3.5.11). Catalysed by cobyrinic acid a,c-diamide synthase: EKH57_09550.
* Precorrin 2 => Precorrin 3A. S-Adenosyl-L-methionine + Precorrin 2 <=> S-Adenosyl-L-homocysteine + Precorrin 3A + H+ (R03948, EC 2.1.1.130). Catalysed by precorrin-2/cobalt-factor-2 C20-methyltransferase: EKH57_04205.
* Hydrogenobyrinate => Hydrogenobyrinate a,c diamide. Hydrogenobyrinate + 2 L-Glutamine + 2 ATP + 2 H2O <=> Hydrogenobyrinate a,c diamide + 2 Orthophosphate + 2 L-Glutamate + 2 ADP (R05224, EC 6.3.5.9). Catalysed by cobyrinic acid a,c-diamide synthase: EKH57_09550.
* L-Glutamate => L-Glutamyl-tRNA(Glu). tRNA(Glu) + L-Glutamate + ATP <=> L-Glutamyl-tRNA(Glu) + Diphosphate + AMP (R05578, EC 6.1.1.17). Catalysed by glutamyl-tRNA synthetase: EKH57_13405.
* 3-Ketoglutaryl-[acp] methyl ester => 3-Hydroxyglutaryl-[acp] methyl ester. 3-Ketoglutaryl-[acp] methyl ester + NADPH + H+ <=> 3-Hydroxyglutaryl-[acp] methyl ester + NADP+ (R10116, EC 1.1.1.100). Catalysed by 3-oxoacyl-[acyl-carrier protein] reductase: EKH57_01895, EKH57_14615.
* 3-Ketopimeloyl-[acp] methyl ester => 3-Hydroxypimeloyl-[acp] methyl ester. 3-Ketopimeloyl-[acp] methyl ester + NADPH + H+ <=> 3-Hydroxypimeloyl-[acp] methyl ester + NADP+ (R10120, EC 1.1.1.100). Catalysed by 3-oxoacyl-[acyl-carrier protein] reductase: EKH57_01895, EKH57_14615.
* 3-Hydroxy-L-kynurenine => 3-Hydroxyanthranilate. 3-Hydroxy-L-kynurenine + H2O <=> 3-Hydroxyanthranilate + L-Alanine (R02668, EC 3.7.1.3). Catalysed by kynureninase: kynU (EKH57_10165).
* 6-(Hydroxymethyl)-7,8-dihydropterin => Dihydropteroate. 6-(Hydroxymethyl)-7,8-dihydropterin + 4-Aminobenzoate <=> Dihydropteroate + H2O (R03066, EC 2.5.1.15). Catalysed by dihydropteroate synthase: folP (EKH57_02970).
* 6-Hydroxymethyl-7,8-dihydropterin diphosphate => Dihydropteroate. 6-Hydroxymethyl-7,8-dihydropterin diphosphate + 4-Aminobenzoate <=> Diphosphate + Dihydropteroate (R03067, EC 2.5.1.15). Catalysed by dihydropteroate synthase: folP.
* Dihydrofolate <=> Tetrahydrofolate. Tetrahydrofolate + NAD+ <=> Dihydrofolate + NADH + H+ (R00936, EC 1.5.1.3). Catalysed by dihydrofolate reductase: EKH57_09660, EKH57_14485.
* Dihydrofolate <=> Tetrahydrofolate. Tetrahydrofolate + NADP+ <=> Dihydrofolate + NADPH + H+ (R00939, EC 1.5.1.3). Catalysed by dihydrofolate reductase: EKH57_09660, EKH57_14485.
* D-Glucose 1-phosphate => UDP-glucose. UTP + D-Glucose 1-phosphate <=> Diphosphate + UDP-glucose (R00289, EC 2.7.7.9). Catalysed by UTP--glucose-1-phosphate uridylyltransferase: galU (EKH57_05635).
* UDP-glucose => UDP-glucuronate. UDP-glucose + H2O + 2 NAD+ <=> UDP-glucuronate + 2 NADH + 2 H+ (R00286, EC 1.1.1.22). Catalysed by UDPglucose 6-dehydrogenase: EKH57_05010, EKH57_05440, EKH57_05640.
* L-Tyrosine => Tyramine. L-Tyrosine <=> Tyramine + CO2 (R00736, EC 4.1.1.25). Catalysed by tyrosine decarboxylase / aspartate 1-decarboxylase: mfnA.
* 3-Aminopropanal => beta-Alanine. 3-Aminopropanal + NAD+ + H2O <=> beta-Alanine + NADH + H+ (R00904, EC 1.2.1.3). Catalysed by aldehyde dehydrogenase (NAD+): EKH57_06470.
* Dihydrolipoylprotein => Enzyme N6-(dihydrolipoyl)lysine. Dihydrolipoylprotein + Lipoyl-carrier protein E2 <=> Glycine cleavage system H + Enzyme N6-(dihydrolipoyl)lysine (R12432, EC 2.3.1.204). Catalysed by lipoyl-[GcvH]:protein N-lipoyltransferase: EKH57_05965.
* D-Ribose 5-phosphate + D-Glyceraldehyde 3-phosphate + L-Glutamine => Pyridoxal phosphate. D-Ribose 5-phosphate + D-Glyceraldehyde 3-phosphate + L-Glutamine <=> Pyridoxal phosphate + L-Glutamate + 3 H2O + Orthophosphate (R10089, EC 4.3.3.6). Catalysed by pyridoxal 5'-phosphate synthase pdxS subunit: pdxS (EKH57_16960); pyridoxal 5'-phosphate synthase pdxT subunit: pdxT (EKH57_10140).
* Heme => Heme O. Heme + H2O + trans,trans-Farnesyl diphosphate <=> Heme O + Diphosphate (R07411, EC 2.5.1.141). Catalysed by heme o synthase: EKH57_13665.
* Heme O => Heme A. Heme O + H2O + 2 Acceptor <=> Heme A + 2 Reduced acceptor (R07412, EC 1.17.99.9). Catalysed by heme a synthase: EKH57_00905.
* 7,8-Dihydroneopterin 3'-triphosphate => 6-Pyruvoyltetrahydropterin. 7,8-Dihydroneopterin 3'-triphosphate <=> 6-Pyruvoyltetrahydropterin + Triphosphate (R04286, EC 4.2.3.12). Catalysed by 6-pyruvoyltetrahydropterin/6-carboxytetrahydropterin synthase: EKH57_07655.
* 4-Methyl-5-(2-phosphooxyethyl)thiazole + 4-Amino-5-hydroxymethyl-2-methylpyrimidine diphosphate => Thiamin monophosphate. 4-Amino-5-hydroxymethyl-2-methylpyrimidine diphosphate + 4-Methyl-5-(2-phosphooxyethyl)thiazole <=> Diphosphate + Thiamin monophosphate (R03223, EC 2.5.1.3). Catalysed by thiamine-phosphate pyrophosphorylase: thiE; hydroxymethylpyrimidine kinase / phosphomethylpyrimidine kinase / thiamine-phosphate diphosphorylase: thiD.
* NAD+ => NADP+. ATP + NAD+ <=> ADP + NADP+ (R00104, EC 2.7.1.23). Catalysed by NAD+ kinase: EKH57_02440, EKH57_08100.
* Dihydrofolate <=> Folate. Dihydrofolate + NAD+ <=> Folate + NADH + H+ (R02235, EC 1.5.1.3). Catalysed by dihydrofolate reductase: EKH57_09660, EKH57_14485.
* Folate => Tetrahydrofolate. Tetrahydrofolate + 2 NAD+ <=> Folate + 2 NADH + 2 H+ (R00937, EC 1.5.1.3). Catalysed by dihydrofolate reductase: EKH57_09660, EKH57_14485.
* Folate => Tetrahydrofolate. Tetrahydrofolate + 2 NADP+ <=> Folate + 2 NADPH + 2 H+ (R00940, EC 1.5.1.3). Catalysed by dihydrofolate reductase: EKH57_09660, EKH57_14485.
* Dihydrofolate <=> Folate. Dihydrofolate + NADP+ <=> Folate + NADPH + H+ (R02236, EC 1.5.1.3). Catalysed by dihydrofolate reductase: EKH57_09660, EKH57_14485.
* Thiamine => 5-(2-Hydroxyethyl)-4-methylthiazole + 4-Amino-5-hydroxymethyl-2-methylpyrimidine. Thiamine + H2O <=> 4-Amino-5-hydroxymethyl-2-methylpyrimidine + 5-(2-Hydroxyethyl)-4-methylthiazole + H+ (R02133, EC 3.5.99.2). Catalysed by thiaminase (transcriptional activator TenA): tenA (EKH57_06505).
* 4-Amino-5-hydroxymethyl-2-methylpyrimidine => 4-Amino-2-methyl-5-(phosphooxymethyl)pyrimidine. ATP + 4-Amino-5-hydroxymethyl-2-methylpyrimidine <=> ADP + 4-Amino-2-methyl-5-(phosphooxymethyl)pyrimidine (R03471, EC 2.7.1.49). Catalysed by hydroxymethylpyrimidine kinase / phosphomethylpyrimidine kinase / thiamine-phosphate diphosphorylase: thiD.
* 5-(2-Hydroxyethyl)-4-methylthiazole => 4-Methyl-5-(2-phosphooxyethyl)thiazole. ATP + 5-(2-Hydroxyethyl)-4-methylthiazole <=> ADP + 4-Methyl-5-(2-phosphooxyethyl)thiazole (R04448, EC 2.7.1.50). Catalysed by hydroxyethylthiazole kinase: EKH57_01620.
* Enzyme N6-(dihydrolipoyl)lysine <=> Enzyme N6-(lipoyl)lysine. Enzyme N6-(dihydrolipoyl)lysine + NAD+ <=> Enzyme N6-(lipoyl)lysine + NADH + H+ (R07618, EC 1.8.1.4). Catalysed by dihydrolipoyl dehydrogenase: lpdA (EKH57_10650).
* L-Methionine => S-Adenosyl-L-methionine. Orthophosphate + Diphosphate + S-Adenosyl-L-methionine <=> ATP + L-Methionine + H2O (R00177, EC 2.5.1.6). Catalysed by S-adenosylmethionine synthetase: EKH57_03005.
* Nicotinate => Nicotinate D-ribonucleotide. Nicotinate D-ribonucleotide + Diphosphate + ADP + Orthophosphate <=> Nicotinate + 5-Phospho-alpha-D-ribose 1-diphosphate + ATP + H2O + H+ (R01724, EC 6.3.4.21). Catalysed by nicotinate phosphoribosyltransferase: EKH57_12680.
* Cob(I)alamin => Cobamide coenzyme. ATP + Cob(I)alamin <=> Triphosphate + Cobamide coenzyme (R01492, EC 2.5.1.17). Catalysed by cob(I)alamin adenosyltransferase: EKH57_17310; cob(I)alamin adenosyltransferase: EKH57_09580.
* Octanoic acid => [Lipoyl-carrier protein E2]-N6-octanoyl-L-lysine. ATP + Octanoic acid + Lipoyl-carrier protein E2 <=> [Lipoyl-carrier protein E2]-N6-octanoyl-L-lysine + AMP + Diphosphate (R12429, EC 6.3.1.20). Catalysed by lipoate---protein ligase: EKH57_08795.
* 7,8-Dihydrobiopterin => Tetrahydrobiopterin. Tetrahydrobiopterin + NADP+ <=> 7,8-Dihydrobiopterin + NADPH + H+ (R11765, EC 1.5.1.3). Catalysed by dihydrofolate reductase: EKH57_09660, EKH57_14485.

[Modules complete in this genome]
* Adenine ribonucleotide biosynthesis, IMP => ADP,ATP (M00049)
* De novo pyrimidine biosynthesis, glutamine (+ PRPP) => UMP (M00051)
* Pyrimidine ribonucleotide biosynthesis, UMP => UDP/UTP,CDP/CTP (M00052)
* C1-unit interconversion, prokaryotes (M00140)
* F420 biosynthesis, archaea (M00378)
* Heme biosynthesis, archaea, siroheme => heme (M00847)
* Molybdenum cofactor biosynthesis, GTP => molybdenum cofactor (M00880)
* Pyridoxal phosphate biosynthesis, R5P + glyceraldehyde-3P + glutamine => pyridoxal-P (M00916)
